# Pantothenate and CoA biosynthesis - Halomonas sp. SF2003
KEGG pathway haf00770
Organism: Halomonas sp. SF2003 (Prokaryotes > Bacteria > other Gammaproteobacteria > Halomonas)
Projected from a reference pathway through KEGG orthologs, so not all of it need apply to this organism.
Class: Metabolism > Metabolism of cofactors and vitamins

## Pantothenate biosynthesis, valine/L-aspartate => pantothenate (module M00119, complete in this genome)
Step 1: L-Valine <=> 3-Methyl-2-oxobutanoic acid. L-Valine + 2-Oxoglutarate <=> 3-Methyl-2-oxobutanoic acid + L-Glutamate (R01214, EC 2.6.1.42). Catalysed by branched-chain amino acid aminotransferase: C8233_09760.
Step 2: 3-Methyl-2-oxobutanoic acid => 2-Dehydropantoate. 5,10-Methylenetetrahydrofolate + 3-Methyl-2-oxobutanoic acid + H2O <=> Tetrahydrofolate + 2-Dehydropantoate (R01226, EC 2.1.2.11). Catalysed by 3-methyl-2-oxobutanoate hydroxymethyltransferase: panB (C8233_10345).
Step 3: 2-Dehydropantoate <=> (R)-Pantoate. (R)-Pantoate + NADP+ <=> 2-Dehydropantoate + NADPH + H+ (R02472, EC 1.1.1.169). Catalysed by 2-dehydropantoate 2-reductase: C8233_07310.
Step 4: New starting compound: L-Aspartate => beta-Alanine. L-Aspartate <=> beta-Alanine + CO2 (R00489, EC 4.1.1.11). Catalysed by aspartate 1-decarboxylase: C8233_10355.
Step 5: (R)-Pantoate + beta-Alanine => Pantothenate. ATP + (R)-Pantoate + beta-Alanine <=> AMP + Diphosphate + Pantothenate (R02473, EC 6.3.2.1). Catalysed by pantoate--beta-alanine ligase: C8233_10350.

## Coenzyme A biosynthesis, pantothenate => CoA (module M00120, complete in this genome)
Step 1: Pantothenate => D-4'-Phosphopantothenate. ATP + Pantothenate <=> ADP + D-4'-Phosphopantothenate (R03018, EC 2.7.1.33). Catalysed by type III pantothenate kinase: C8233_11835.
Step 2: D-4'-Phosphopantothenate => (R)-4'-Phosphopantothenoyl-L-cysteine. CTP + D-4'-Phosphopantothenate + L-Cysteine <=> CMP + Diphosphate + (R)-4'-Phosphopantothenoyl-L-cysteine (R04231, EC 6.3.2.5). Catalysed by phosphopantothenoylcysteine decarboxylase / phosphopantothenate---cysteine ligase: coaBC (C8233_12800).
Step 3: (R)-4'-Phosphopantothenoyl-L-cysteine => Pantetheine 4'-phosphate. (R)-4'-Phosphopantothenoyl-L-cysteine <=> Pantetheine 4'-phosphate + CO2 (R03269, EC 4.1.1.36). Catalysed by phosphopantothenoylcysteine decarboxylase / phosphopantothenate---cysteine ligase: coaBC.
Step 4: Pantetheine 4'-phosphate <=> Dephospho-CoA. ATP + Pantetheine 4'-phosphate <=> Diphosphate + Dephospho-CoA (R03035, EC 2.7.7.3). Catalysed by pantetheine-phosphate adenylyltransferase: C8233_13375.
Step 5: Dephospho-CoA => CoA. ATP + Dephospho-CoA <=> ADP + CoA (R00130, EC 2.7.1.24). Catalysed by dephospho-CoA kinase: C8233_07380.

## Pyrimidine degradation, uracil => beta-alanine, thymine => 3-aminoisobutanoate (module M00046, complete in this genome)
Step 1: Uracil <=> 5,6-Dihydrouracil. 5,6-Dihydrouracil + NAD+ <=> Uracil + NADH + H+ (R00977, EC 1.3.1.1). Catalysed by dihydropyrimidine dehydrogenase (NAD+) subunit PreT: C8233_09025; dihydropyrimidine dehydrogenase (NAD+) subunit PreA: C8233_09030.
Step 2: 5,6-Dihydrouracil => 3-Ureidopropionate. 5,6-Dihydrouracil + H2O <=> 3-Ureidopropionate (R02269, EC 3.5.2.2). Catalysed by dihydropyrimidinase: hydA (C8233_09020).
Step 3: 3-Ureidopropionate => beta-Alanine. 3-Ureidopropionate + H2O <=> beta-Alanine + CO2 + Ammonia (R00905, EC 3.5.1.6). Catalysed by beta-ureidopropionase: C8233_09015; beta-ureidopropionase / N-carbamoyl-L-amino-acid hydrolase: C8233_01510, C8233_03490.
Step 4: New starting compound: Thymine => (R)-5,6-Dihydrothymine. (R)-5,6-Dihydrothymine + NAD+ <=> Thymine + NADH + H+ (R11026, EC 1.3.1.1). Catalysed by dihydropyrimidine dehydrogenase (NAD+) subunit PreT: C8233_09025; dihydropyrimidine dehydrogenase (NAD+) subunit PreA: C8233_09030.
Step 5: (R)-5,6-Dihydrothymine => (R)-3-Ureidoisobutyrate. (R)-5,6-Dihydrothymine + H2O <=> (R)-3-Ureidoisobutyrate (R03055, EC 3.5.2.2). Catalysed by dihydropyrimidinase: hydA.
Step 6: (R)-3-Ureidoisobutyrate => (R)-3-Amino-2-methylpropanoate. (R)-3-Ureidoisobutyrate + H2O <=> (R)-3-Amino-2-methylpropanoate + CO2 + Ammonia (R04666, EC 3.5.1.6). Catalysed by beta-ureidopropionase: C8233_09015; beta-ureidopropionase / N-carbamoyl-L-amino-acid hydrolase: C8233_01510, C8233_03490.

## Further reactions
- 3-Aminopropanal => beta-Alanine. 3-Aminopropanal + NAD+ + H2O <=> beta-Alanine + NADH + H+ (R00904, EC 1.2.1.3). Catalysed by aldehyde dehydrogenase (NAD+): C8233_00470, C8233_04465.
- Pantetheine 4'-phosphate <=> Dephospho-CoA. Dephospho-CoA + H2O <=> Pantetheine 4'-phosphate + AMP (R03036, EC 3.6.1.9). Catalysed by nucleoside triphosphate diphosphatase: C8233_06410.
- CoA + Apo-[acyl-carrier protein] => Acyl-carrier protein + Adenosine 3',5'-bisphosphate. CoA + Apo-[acyl-carrier protein] <=> Adenosine 3',5'-bisphosphate + Acyl-carrier protein (R01625, EC 2.7.8.7, 2.7.8.-). Catalysed by holo-[acyl-carrier protein] synthase: C8233_06435; 4'-phosphopantetheinyl transferase: C8233_15095.
- Acyl-carrier protein => Pantetheine 4'-phosphate + Apo-[acyl-carrier protein]. Acyl-carrier protein + H2O <=> Pantetheine 4'-phosphate + Apo-[acyl-carrier protein] (R01623, EC 3.1.4.14). Catalysed by acyl carrier protein phosphodiesterase: C8233_02780.
- Pyruvate => (S)-2-Acetolactate. (S)-2-Acetolactate + CO2 <=> 2 Pyruvate (R00226, EC 2.2.1.6). Catalysed by acetolactate synthase I/II/III large subunit: C8233_01435, C8233_01515, C8233_12360; acetolactate synthase I/III small subunit: C8233_12365.
- (S)-2-Acetolactate => (R)-2,3-Dihydroxy-3-methylbutanoate. (R)-2,3-Dihydroxy-3-methylbutanoate + NADP+ <=> (S)-2-Acetolactate + NADPH + H+ (R04439, EC 1.1.1.86). Catalysed by ketol-acid reductoisomerase: C8233_12375.
- (R)-2,3-Dihydroxy-3-methylbutanoate => 3-Methyl-2-oxobutanoic acid. (R)-2,3-Dihydroxy-3-methylbutanoate <=> 3-Methyl-2-oxobutanoic acid + H2O (R04441, EC 4.2.1.9). Catalysed by dihydroxy-acid dehydratase: C8233_15745.
- Pantetheine => Pantetheine 4'-phosphate. ATP + Pantetheine <=> ADP + Pantetheine 4'-phosphate (R02971, EC 2.7.1.33). Catalysed by type III pantothenate kinase: C8233_11835.
- N-((R)-Pantothenoyl)-L-cysteine => (R)-4'-Phosphopantothenoyl-L-cysteine. ATP + N-((R)-Pantothenoyl)-L-cysteine <=> ADP + (R)-4'-Phosphopantothenoyl-L-cysteine (R04391, EC 2.7.1.33). Catalysed by type III pantothenate kinase: C8233_11835.

## Modules complete in this genome
- Valine/isoleucine biosynthesis, pyruvate => valine / 2-oxobutanoate => isoleucine (M00019)
- Pyrimidine degradation, uracil => beta-alanine, thymine => 3-aminoisobutanoate (M00046)
- Pantothenate biosynthesis, valine/L-aspartate => pantothenate (M00119)
- Coenzyme A biosynthesis, pantothenate => CoA (M00120)
